# Vitamin B6 metabolism - Pseudomonas protegens Cab57
KEGG pathway ppro00750
Organism: Pseudomonas protegens Cab57 (Prokaryotes > Bacteria > other Gammaproteobacteria > Pseudomonas)
Derived from the reference map by orthology, which does not show that the pathway is active here.
Class: Metabolism > Metabolism of cofactors and vitamins

[Pyridoxal phosphate biosynthesis, erythrose-4P => pyridoxal-P (module M00124, complete in this genome)]
(1) D-Erythrose 4-phosphate <=> 4-Phospho-D-erythronate. D-Erythrose 4-phosphate + NAD+ + H2O <=> 4-Phospho-D-erythronate + NADH + H+ (R01825, EC 1.2.1.72). Catalysed by D-erythrose 4-phosphate dehydrogenase: epd (PPC_5731).
(2) 4-Phospho-D-erythronate <=> 2-Oxo-3-hydroxy-4-phosphobutanoate. 4-Phospho-D-erythronate + NAD+ <=> 2-Oxo-3-hydroxy-4-phosphobutanoate + NADH + H+ (R04210, EC 1.1.1.290). Catalysed by erythronate-4-phosphate dehydrogenase: PPC_2004.
(3) 2-Oxo-3-hydroxy-4-phosphobutanoate <=> O-Phospho-4-hydroxy-L-threonine. O-Phospho-4-hydroxy-L-threonine + 2-Oxoglutarate <=> 2-Oxo-3-hydroxy-4-phosphobutanoate + L-Glutamate (R05085, EC 2.6.1.52). Catalysed by phosphoserine aminotransferase: serC (PPC_4423).
(4) O-Phospho-4-hydroxy-L-threonine => 2-Amino-3-oxo-4-phosphonooxybutyrate. O-Phospho-4-hydroxy-L-threonine + NAD+ <=> 2-Amino-3-oxo-4-phosphonooxybutyrate + NADH + H+ (R05681, EC 1.1.1.262). Catalysed by 4-hydroxythreonine-4-phosphate dehydrogenase: pdxA (PPC_5594).
(5) 2-Amino-3-oxo-4-phosphonooxybutyrate => 3-Amino-2-oxopropyl phosphate. 2-Amino-3-oxo-4-phosphonooxybutyrate <=> 3-Amino-2-oxopropyl phosphate + CO2 (R07406, EC 1.1.1.262). Catalysed by 4-hydroxythreonine-4-phosphate dehydrogenase: pdxA.
(6) 3-Amino-2-oxopropyl phosphate => Pyridoxine phosphate. 3-Amino-2-oxopropyl phosphate + 1-Deoxy-D-xylulose 5-phosphate <=> Pyridoxine phosphate + Orthophosphate + 2 H2O (R05838, EC 2.6.99.2). Catalysed by pyridoxine 5-phosphate synthase: PPC_1111.
(7) Pyridoxine phosphate => Pyridoxal phosphate. Pyridoxine phosphate + Oxygen <=> Hydrogen peroxide + Pyridoxal phosphate (R00278, EC 1.4.3.5). Catalysed by pyridoxamine 5'-phosphate oxidase: pdxH (PPC_1337).

[Further reactions]
- O-Phospho-4-hydroxy-L-threonine => 4-Hydroxy-L-threonine. O-Phospho-4-hydroxy-L-threonine + H2O <=> 4-Hydroxy-L-threonine + Orthophosphate (R05086, EC 4.2.3.1). Catalysed by threonine synthase: thrC (PPC_1141), PPC_3911.
- Pyridoxal => Pyridoxal phosphate. ATP + Pyridoxal <=> ADP + Pyridoxal phosphate (R00174, EC 2.7.1.35). Catalysed by pyridoxine kinase: PPC_6123.
- Pyridoxine <=> Pyridoxal. Pyridoxine + Oxygen <=> Pyridoxal + Hydrogen peroxide (R01711, EC 1.4.3.5). Catalysed by pyridoxamine 5'-phosphate oxidase: pdxH.
- Pyridoxine => Pyridoxine phosphate. ATP + Pyridoxine <=> ADP + Pyridoxine phosphate (R01909, EC 2.7.1.35). Catalysed by pyridoxine kinase: PPC_6123.
- Pyridoxamine phosphate => Pyridoxal phosphate. Pyridoxamine phosphate + H2O + Oxygen <=> Pyridoxal phosphate + Ammonia + Hydrogen peroxide (R00277, EC 1.4.3.5). Catalysed by pyridoxamine 5'-phosphate oxidase: pdxH.
- Pyridoxamine <=> Pyridoxal. Pyridoxamine + H2O + Oxygen <=> Pyridoxal + Ammonia + Hydrogen peroxide (R01710, EC 1.4.3.5). Catalysed by pyridoxamine 5'-phosphate oxidase: pdxH.
- Pyridoxamine => Pyridoxamine phosphate. ATP + Pyridoxamine <=> ADP + Pyridoxamine phosphate (R02493, EC 2.7.1.35). Catalysed by pyridoxine kinase: PPC_6123.

[Modules complete in this genome]
- Pyridoxal phosphate biosynthesis, erythrose-4P => pyridoxal-P (M00124)
